Amino Acid Metabolism in Carnobacterium maltaromaticum LMA28
Subsystem of EMBL GEMs Carnobacterium maltaromaticum LMA28, a genome-scale metabolic model of Carnobacterium maltaromaticum LMA28. It holds 3 reactions and 4 genes.
The model file names no subsystems; reactions are grouped by the subsystem or pathway that their identifiers have in BiGG, VMH, KEGG or MetaCyc, so a group may be only a fragment of its pathway.

- L-Alanine + H2O + NAD+ → H+ + NADH + Ammonium + Pyruvate in the cytosol. L-alanine dehydrogenase (EC 1.4.1.1), encoded by WP_010054446.1 or WP_015075808.1.
- Glyceraldehyde 3-phosphate + L-Glutamine + Alpha-D-Ribose 5-phosphate → L-Glutamate + H+ + 3 H2O + Phosphate + Pyridoxal 5'-phosphate in the cytosol. Pyridoxal-5-phosphate synthase, no gene assigned.
- N2-Acetyl-L-ornithine + L-Glutamate ⇌ N-Acetyl-L-glutamate + Ornithine in the cytosol. Ornithine transacetylase (EC 2.3.1.35), encoded by WP_015075543.1 or WP_015076269.1.